# Biotin metabolism - Xanthomonas sp. ISO98C4
KEGG pathway xan00780
Organism: Xanthomonas sp. ISO98C4 (Prokaryotes > Bacteria > other Gammaproteobacteria > Xanthomonas)
Genes are placed on KEGG's reference pathway by orthology. The organism may not use every step.
Only part of this genome's gene assignments is listed here.
Class: Metabolism > Metabolism of cofactors and vitamins

Biotin (vitamin H or vitamin B7) is the essential cofactor of biotin-dependent carboxylases, such as pyruvate carboxylase and acetyl-CoA carboxylase. Mammals cannot synthesize biotin, while in bacteria, fungi, and plants it is synthesized from pimelate thioester through different pathways. In E. coli and many organisms, pimelate thioester is derived from malonyl-ACP. The pathway starts with the methylation to malonyl-ACP methyl ester, followed by the fatty acid chain elongation cycle to form pimeloyl-ACP methyl ester, which is then demethylated to form pimeloyl-ACP. Pimeloyl-ACP is converted to biotin through the final four steps in the biotin bicyclic ring assembly, which are conserved among biotin-producing organisms. In B. subtilis, biotin is derived from pimeloyl-ACP formed by oxidative cleavage of long-chain acyl-ACPs. Some bacteria synthesize biotin from pimeloyl-CoA derived from pimelate. Biotin is covalently attached to biotin-dependent carboxylase by biotin protein ligase, also known as holocarboxylase synthase in mammals, to form an active holocarboxylase. After degradation of the biotinylated carboxylase into biocytin, it is further degraded by biotinidase to release free biotin, which is recycled in holocarboxylase synthesis. Biotin is catabolized by beta-oxidation of the valeric acid side chain or oxidation of sulfur in the heterocyclic ring.

## Pimeloyl-ACP biosynthesis, BioC-BioH pathway, malonyl-ACP => pimeloyl-ACP (module M00572, partly present)
(1) Malonyl-[acyl-carrier protein] => Malonyl-[acp] methyl ester. S-Adenosyl-L-methionine + Malonyl-[acyl-carrier protein] <=> S-Adenosyl-L-homocysteine + Malonyl-[acp] methyl ester (R09543, EC 2.1.1.197). Catalysed by malonyl-CoA O-methyltransferase: AC801_01805.
(2) Malonyl-[acp] methyl ester => 3-Ketoglutaryl-[acp] methyl ester. Malonyl-[acp] methyl ester + Malonyl-[acyl-carrier protein] <=> 3-Ketoglutaryl-[acp] methyl ester + CO2 + Acyl-carrier protein (R10115, EC 2.3.1.41). Catalysed by 3-oxoacyl-[acyl-carrier-protein] synthase I: AC801_18180.
(3) 3-Ketoglutaryl-[acp] methyl ester => 3-Hydroxyglutaryl-[acp] methyl ester. 3-Ketoglutaryl-[acp] methyl ester + NADPH + H+ <=> 3-Hydroxyglutaryl-[acp] methyl ester + NADP+ (R10116, EC 1.1.1.100). Catalysed by 3-oxoacyl-[acyl-carrier protein] reductase: AC801_00300.
(4) 3-Hydroxyglutaryl-[acp] methyl ester => Enoylglutaryl-[acp] methyl ester. 3-Hydroxyglutaryl-[acp] methyl ester <=> Enoylglutaryl-[acp] methyl ester + H2O (R10117, EC 4.2.1.59). Catalysed by 3-hydroxyacyl-[acyl-carrier-protein] dehydratase: AC801_07200.
(5) Enoylglutaryl-[acp] methyl ester => Glutaryl-[acp] methyl ester. Reaction R10118.
(6) Glutaryl-[acp] methyl ester => 3-Ketopimeloyl-[acp] methyl ester. Glutaryl-[acp] methyl ester + Malonyl-[acyl-carrier protein] <=> 3-Ketopimeloyl-[acp] methyl ester + CO2 + Acyl-carrier protein (R10119, EC 2.3.1.41). Catalysed by 3-oxoacyl-[acyl-carrier-protein] synthase I: AC801_18180.
(7) 3-Ketopimeloyl-[acp] methyl ester => 3-Hydroxypimeloyl-[acp] methyl ester. 3-Ketopimeloyl-[acp] methyl ester + NADPH + H+ <=> 3-Hydroxypimeloyl-[acp] methyl ester + NADP+ (R10120, EC 1.1.1.100). Catalysed by 3-oxoacyl-[acyl-carrier protein] reductase: AC801_00300.
(8) 3-Hydroxypimeloyl-[acp] methyl ester => Enoylpimeloyl-[acp] methyl ester. 3-Hydroxypimeloyl-[acp] methyl ester <=> Enoylpimeloyl-[acp] methyl ester + H2O (R10121, EC 4.2.1.59). Catalysed by 3-hydroxyacyl-[acyl-carrier-protein] dehydratase: AC801_07200.
(9) Enoylpimeloyl-[acp] methyl ester => Pimeloyl-[acyl-carrier protein] methyl ester. Reaction R10122.
(10) Pimeloyl-[acyl-carrier protein] methyl ester => Pimeloyl-[acyl-carrier protein]. Reaction R09725.

## Further reactions
- 8-Amino-7-oxononanoate => 7,8-Diaminononanoate. S-Adenosyl-L-methionine + 8-Amino-7-oxononanoate <=> S-Adenosyl-4-methylthio-2-oxobutanoate + 7,8-Diaminononanoate (R03231, EC 2.6.1.62). Catalysed by adenosylmethionine---8-amino-7-oxononanoate aminotransferase: AC801_15345.
- Dethiobiotin => Biotin. Dethiobiotin + Sulfur donor + 2 S-Adenosyl-L-methionine + 2 e- + 2 H+ <=> Biotin + 2 L-Methionine + 2 5'-Deoxyadenosine (R01078, EC 2.8.1.6). Catalysed by biotin synthase: AC801_01830.
- Biotin => Biotinyl-5'-AMP. ATP + Biotin <=> Diphosphate + Biotinyl-5'-AMP (R01074, EC 6.3.4.15). Catalysed by BirA family transcriptional regulator, biotin operon repressor / biotin---[acetyl-CoA-carboxylase] ligase: AC801_19925.
- Biotinyl-5'-AMP => Holo-[carboxylase]. Biotinyl-5'-AMP + Apo-[carboxylase] <=> AMP + Holo-[carboxylase] (R05145, EC 6.3.4.15). Catalysed by BirA family transcriptional regulator, biotin operon repressor / biotin---[acetyl-CoA-carboxylase] ligase: AC801_19925.

## Modules complete in this genome
- Biotin biosynthesis, pimeloyl-ACP/CoA => biotin (M00123)
